bin_023 (David-Lee86/min-com-choc): glycerol degradation I
Organism: an organism or community that the file does not name
3 reactions and 8 genes.

reaction | equation | compartment | EC | gene rule | PMID
TRANS-RXN-131: glycerol transport in/out via diffusion reversible | glycerol [extracellular] → glycerol [cytosol] | several | - | - | -
GLYCEROL-KIN-RXN: ATP:glycerol 3-phosphotransferase | glycerol + ATP → H+ + sn-glycerol 3-phosphate + ADP | cytosol | - | bin_023_contig54_24548_25903_+ | -
RXN-15745: DL-glycerol 3-phosphate oxidase (misleading) | an electron-transfer quinone + sn-glycerol 3-phosphate → an electron-transfer quinol + glycerone phosphate | cytosol | - | (bin_023_contig90_61798_62421_+) or (bin_023_contig57_13516_14337_-) or (bin_023_contig90_61482_61808_+) or (bin_023_contig90_60146_61471_+) or (bin_023_contig57_12724_13209_-) or (bin_023_contig90_63051_63377_+) or (bin_023_contig90_63242_64174_+) | -

Genes: bin_023_contig90_61798_62421_+, bin_023_contig57_13516_14337_-, bin_023_contig90_61482_61808_+, bin_023_contig90_60146_61471_+, bin_023_contig57_12724_13209_-, bin_023_contig90_63051_63377_+, bin_023_contig90_63242_64174_+, bin_023_contig54_24548_25903_+